# DNA replication - Brucella abortus BDW
KEGG pathway babb03030
Organism: Brucella abortus BDW (Prokaryotes > Bacteria > Alphaproteobacteria > Brucella)
Genes are placed on KEGG's reference pathway by orthology. The organism may not use every step.
Class: Genetic Information Processing > Replication and repair

## Genes
* dnaQ (DK48_114): DNA polymerase III, epsilon subunit [K02342; EC 2.7.7.7]
* DK48_2105: exonuclease, DNA polymerase III, epsilon subunit family domain protein [K02342; EC 2.7.7.7]
* DK48_2886: exonuclease family protein [K02342; EC 2.7.7.7]
* dnaE (DK48_1279): DNA polymerase III, alpha subunit [K02337; EC 2.7.7.7]
* dnaX (DK48_2071): DNA polymerase III, subunit gamma and tau [K02343; EC 2.7.7.7]
* holB (DK48_1118): DNA polymerase III, delta' subunit [K02341; EC 2.7.7.7]
* holA (DK48_130): DNA polymerase III, delta subunit [K02340; EC 2.7.7.7]
* DK48_1407: DNA polymerase III chi subunit, HolC family protein [K02339; EC 2.7.7.7]
* dnaN (DK48_1): DNA polymerase III, beta subunit [K02338; EC 2.7.7.7]
* dnaB (DK48_1642): replicative DNA helicase [K02314; EC 5.6.2.3]
* dnaG (DK48_658): DNA primase [K02316; EC 2.7.7.101]
* ssb4 (DK48_1009): single-stranded DNA-binding protein [K03111]
* DK48_1617: RNase H family protein [K03469; EC 3.1.26.4]
* DK48_1699: ribonuclease HII family protein [K03470; EC 3.1.26.4]
* polA (DK48_1986): DNA polymerase I [K02335; EC 2.7.7.7]
* ligA (DK48_715): DNA ligase, NAD-dependent [K01972; EC 6.5.1.2]
